Tetrahydrobiopterin metabolism in Staphylococcus pseudintermedius HKU10 03
Subsystem of AGORA2 Staphylococcus pseudintermedius HKU10 03, a genome-scale metabolic model of Staphylococcus pseudintermedius HKU10 03, version 2.01. It holds 4 reactions and 3 genes.

- 6,7-dihydrobiopterin + H+ + NADH → NAD+ + 5,6,7,8-tetrahydrobiopterin in the cytosol. 6, 7-Dihydropteridine Reductase (EC 1.5.1.34), encoded by SPSINT_RS11100.
- GTP + H2O → 7,8-dihydroneopterin 3-triphosphate(4-) + Formate + H+ in the cytosol. GTP Cyclohydrolase I (EC 3.5.4.16), encoded by 937773.3.241_2.peg.
- 7,8-dihydroneopterin 3-triphosphate(4-) → 6-pyruvoyl-5,6,7,8-tetrahydropterin + triphosphate(5-) in the cytosol. 6-Pyruvoyltetrahydropterin Synthase (EC 4.2.3.12), encoded by WP_015729623.1.
- 6,7-dihydrobiopterin + H+ + NADPH → NADP+ + 5,6,7,8-tetrahydrobiopterin in the cytosol. NADPH:6, 7-Dihydropteridine Oxidoreductase Ec:1.5.1.34, encoded by SPSINT_RS11100.